# Benzoate degradation - Corynebacterium glutamicum K051
KEGG pathway cgu00362
Organism: Corynebacterium glutamicum K051 (Prokaryotes > Bacteria > Actinomycetota > Corynebacterium)
Projected from a reference pathway through KEGG orthologs, so not all of it need apply to this organism.
Class: Metabolism > Xenobiotics biodegradation and metabolism

[Catechol ortho-cleavage, catechol => 3-oxoadipate (module M00568, complete in this genome)]
1. Catechol => cis,cis-Muconate. Catechol + Oxygen <=> cis,cis-Muconate (R00817, EC 1.13.11.1). Catalysed by catechol 1,2-dioxygenase: CatA (WA5_2319).
2. cis,cis-Muconate <=> (S)-5-Oxo-2,5-dihydrofuran-2-acetate (R06989, EC 5.5.1.1). Catalysed by muconate cycloisomerase: CatB (WA5_2318).
3. (S)-5-Oxo-2,5-dihydrofuran-2-acetate <=> 2-Oxo-2,3-dihydrofuran-5-acetate (R06990, EC 5.3.3.4). Catalysed by muconolactone D-isomerase: CatC (WA5_2317).
4. 2-Oxo-2,3-dihydrofuran-5-acetate => 3-Oxoadipate. 2-Oxo-2,3-dihydrofuran-5-acetate + H2O <=> 3-Oxoadipate (R02991, EC 3.1.1.24). Catalysed by 3-oxoadipate enol-lactonase: PcaD (WA5_2310).

[Further reactions]
* Cyclohexane-1-carboxylate => trans-4-Hydroxycyclohexanecarboxylate. Cyclohexane-1-carboxylate + 2 Reduced ferredoxin + Oxygen + 2 H+ <=> trans-4-Hydroxycyclohexanecarboxylate + 2 Oxidized ferredoxin + H2O (R13327, EC 1.14.15.40). Catalysed by 3-phenylpropionate/trans-cinnamate dioxygenase ferredoxin reductase component: WA5_0525, WA5_2615; ferredoxin, 2Fe-2S: FdxB (WA5_0526).
* Catechol => 2-Hydroxymuconate semialdehyde. Catechol + Oxygen <=> 2-Hydroxymuconate semialdehyde (R00816, EC 1.13.11.2). Catalysed by catechol 2,3-dioxygenase: WA5_2007.
* Benzene-1,2,4-triol => 3-Hydroxy-cis,cis-muconate. Benzene-1,2,4-triol + Oxygen <=> 3-Hydroxy-cis,cis-muconate (R04061, EC 1.13.11.37). Catalysed by hydroxyquinol 1,2-dioxygenase: WA5_1113, CatA3 (WA5_2951).
* 2-Maleylacetate => 3-Oxoadipate. 3-Oxoadipate + NAD+ <=> 2-Maleylacetate + NADH + H+ (R02988, EC 1.3.1.32). Catalysed by maleylacetate reductase: TfdF (WA5_1112), TcbF (WA5_2952).
* 2-Maleylacetate => 3-Oxoadipate. 3-Oxoadipate + NADP+ <=> 2-Maleylacetate + NADPH + H+ (R02989, EC 1.3.1.32). Catalysed by maleylacetate reductase: TfdF, TcbF.
* 3,4-Dihydroxybenzoate => 3-Carboxy-cis,cis-muconate. 3,4-Dihydroxybenzoate + Oxygen <=> 3-Carboxy-cis,cis-muconate (R01631, EC 1.13.11.3). Catalysed by protocatechuate 3,4-dioxygenase, alpha subunit: PcaG (WA5_2314); protocatechuate 3,4-dioxygenase, beta subunit: PcaH (WA5_2315).
* 3-Carboxy-cis,cis-muconate => 2-Carboxy-2,5-dihydro-5-oxofuran-2-acetate. 2-Carboxy-2,5-dihydro-5-oxofuran-2-acetate <=> 3-Carboxy-cis,cis-muconate (R03307, EC 5.5.1.2). Catalysed by 3-carboxy-cis,cis-muconate cycloisomerase: PcaB2 (WA5_1969), PcaB (WA5_2313).
* 2-Carboxy-2,5-dihydro-5-oxofuran-2-acetate <=> 2-Oxo-2,3-dihydrofuran-5-acetate. 2-Carboxy-2,5-dihydro-5-oxofuran-2-acetate <=> 2-Oxo-2,3-dihydrofuran-5-acetate + CO2 (R03470, EC 4.1.1.44). Catalysed by 4-carboxymuconolactone decarboxylase: WA5_1004, PcaC (WA5_2312).
* 4-Hydroxybenzoate <=> 3,4-Dihydroxybenzoate. 4-Hydroxybenzoate + Oxygen + NADPH + H+ <=> 3,4-Dihydroxybenzoate + NADP+ + H2O (R01298, EC 1.14.13.2). Catalysed by p-hydroxybenzoate 3-monooxygenase: PobA (WA5_1032).
* Glutaryl-CoA => Crotonoyl-CoA. Glutaryl-CoA + Electron-transferring flavoprotein <=> Crotonoyl-CoA + Reduced electron-transferring flavoprotein + CO2 (R02488, EC 1.3.8.6). Catalysed by glutaryl-CoA dehydrogenase: FadE (WA5_0283).
* Acetoacetyl-CoA => Acetyl-CoA. 2 Acetyl-CoA <=> CoA + Acetoacetyl-CoA (R00238, EC 2.3.1.9). Catalysed by acetyl-CoA C-acetyltransferase: PcaF (WA5_2309).
* 3-Hydroxybenzoate => 2,5-Dihydroxybenzoate. 3-Hydroxybenzoate + Oxygen + NADH + H+ <=> 2,5-Dihydroxybenzoate + NAD+ + H2O (R02589, EC 1.14.13.24). Catalysed by 3-hydroxybenzoate 6-monooxygenase: WA5_2923.
* 3-Sulfocatechol => 2-Hydroxymuconate. 3-Sulfocatechol + Oxygen + H2O <=> 2-Hydroxymuconate + Sulfite (R07795, EC 1.13.11.2). Catalysed by catechol 2,3-dioxygenase: WA5_2007.
* Benzoate => (1R,6S)-1,6-Dihydroxycyclohexa-2,4-diene-1-carboxylate. Benzoate + NADH + H+ + Oxygen <=> (1R,6S)-1,6-Dihydroxycyclohexa-2,4-diene-1-carboxylate + NAD+ (R05621, EC 1.14.12.10). Catalysed by benzoate/toluate 1,2-dioxygenase subunit alpha: BenA (WA5_2320); benzoate/toluate 1,2-dioxygenase subunit beta: BenB (WA5_2321); benzoate/toluate 1,2-dioxygenase reductase component: BenC (WA5_2322).
* (1R,6S)-1,6-Dihydroxycyclohexa-2,4-diene-1-carboxylate => Catechol. (1R,6S)-1,6-Dihydroxycyclohexa-2,4-diene-1-carboxylate + NAD+ <=> Catechol + NADH + CO2 + H+ (R00813, EC 1.3.1.25). Catalysed by dihydroxycyclohexadiene carboxylate dehydrogenase: BenD (WA5_2323).
* Benzoate => (1R,6S)-1,6-Dihydroxycyclohexa-2,4-diene-1-carboxylate. Benzoate + NADPH + H+ + Oxygen <=> (1R,6S)-1,6-Dihydroxycyclohexa-2,4-diene-1-carboxylate + NADP+ (R05622, EC 1.14.12.10). Catalysed by benzoate/toluate 1,2-dioxygenase subunit alpha: BenA; benzoate/toluate 1,2-dioxygenase subunit beta: BenB; benzoate/toluate 1,2-dioxygenase reductase component: BenC.
* Resorcinol => Benzene-1,2,4-triol. Resorcinol + Oxygen + NADPH + H+ <=> Benzene-1,2,4-triol + NADP+ + H2O (R05249, EC 1.14.13.219). Catalysed by resorcinol 4-hydroxylase (NADPH): MhpA (WA5_1111).

[Compounds on the reference map, across all species]
Pyruvate; Acetyl-CoA; Oxaloacetate; Acetaldehyde; Catechol; Succinyl-CoA; Phenol; 4-Hydroxybenzoate; Benzoate; 2,3-Dihydroxybenzoate; 3,4-Dihydroxybenzoate; Acetoacetyl-CoA; Benzoyl-CoA; Glutaryl-CoA; Hydroquinone; 3-Hydroxybenzoate; 2-Hydroxy-2,4-pentadienoate; 2,5-Dihydroxybenzoate; 2-Hydroxymuconate semialdehyde; 3-Oxoadipate; Crotonoyl-CoA; Pimeloyl-CoA; (S)-3-Hydroxybutanoyl-CoA; 3-Carboxy-cis,cis-muconate; 2-Carboxy-2,5-dihydro-5-oxofuran-2-acetate; Benzene; Resorcinol; 2-Maleylacetate; 3-Oxoadipyl-CoA; Glutaconyl-1-CoA; cis,cis-Muconate; 2-Hydroxymuconate; 4-Methoxybenzoate; Benzene-1,2,4-triol; 4-Hydroxybenzoyl-CoA; gamma-Oxalocrotonate; 2-Oxo-2,3-dihydrofuran-5-acetate; 4-Hydroxy-2-oxopentanoate; 2-Pyrone-4,6-dicarboxylate; 3-Hydroxy-cis,cis-muconate; cis-1,2-Dihydrobenzene-1,2-diol; 4-Carboxy-4-hydroxy-2-oxoadipate; (1E,3E)-4-Hydroxybuta-1,3-diene-1,2,4-tricarboxylate; (1E)-4-Oxobut-1-ene-1,2,4-tricarboxylate; 3-Carboxy-2-hydroxymuconate semialdehyde; 4-Carboxy-2-hydroxymuconate semialdehyde; 3-Carboxy-2,5-dihydro-5-oxofuran-2-acetate; 2-Hydroxy-2-hydropyrone-4,6-dicarboxylate; Parapyruvate; 4-Methylene-2-oxoglutarate; (1R,6S)-1,6-Dihydroxycyclohexa-2,4-diene-1-carboxylate; Cyclohexa-1,5-diene-1-carbonyl-CoA; 2-Aminobenzenesulfonate; 3-Sulfocatechol; 3-Hydroxypimeloyl-CoA; 3-Oxopimeloyl-CoA; 6-Carboxyhex-2-enoyl-CoA; 6-Hydroxycyclohex-1-ene-1-carbonyl-CoA; Cyclohexa-2,5-diene-1-carbonyl-CoA; Cyclohexa-1,4-diene-1-carbonyl-CoA; Cyclohex-1-ene-1-carbonyl-CoA; 2-Hydroxycyclohexane-1-carbonyl-CoA; 2-Oxocyclohexane-1-carbonyl-CoA; 6-Oxocyclohex-1-ene-1-carbonyl-CoA; Cyclohexane-1-carboxylate; Cyclohexane-1-carbonyl-CoA; 5-Carboxy-2-pentenoyl-CoA; (S)-5-Oxo-2,5-dihydrofuran-2-acetate; 3,4-Didehydroadipyl-CoA; 3,4-Didehydroadipyl-CoA semialdehyde; 2,3-Epoxy-2,3-dihydrobenzoyl-CoA; 2,6-Dihydroxybenzoate

[Modules complete in this genome]
* Benzoate degradation, benzoate => catechol / methylbenzoate => methylcatechol (M00551)
* Catechol ortho-cleavage, catechol => 3-oxoadipate (M00568)

[Related pathways]
* Glycolysis / Gluconeogenesis; Citrate cycle (TCA cycle); Tyrosine metabolism; Phenylalanine metabolism; Chlorocyclohexane and chlorobenzene degradation; Aminobenzoate degradation; Folate biosynthesis
